Aminoacyl-tRNA biosynthesis in an organism or community that the file does not name
Subsystem of iHN637 (SBRG/bigg_models_data), a genome-scale metabolic model of an organism or community that the file does not name. It holds 3 reactions and 3 genes.

1. Isoleucyl-tRNA synthetase (ILETRS), EC 6.1.1.5
   ATP + L-Isoleucine + tRNA(Ile) -> AMP + L-Isoleucyl-tRNA(Ile) + Diphosphate  (cytosol)
   Genes: CLJU_c01890

2. Leucyl-tRNA synthetase (LEUTRS), EC 6.1.1.4
   ATP + L-Leucine + tRNA(Leu) -> AMP + L-Leucyl-tRNA(Leu) + Diphosphate  (cytosol)
   Genes: CLJU_c02750

3. Valyl-tRNA synthetase (VALTRS), EC 6.1.1.9
   ATP + tRNA(Val) + L-Valine -> AMP + Diphosphate + L-Valyl-tRNA(Val)  (cytosol)
   Genes: CLJU_c34690

Genes: CLJU_c01890, CLJU_c02750, CLJU_c34690